One subsystem of SRR9219885.asm1 (Gibbons-Lab/2021_microbiome_course_data), a genome-scale metabolic model of an organism or community that the file does not name: 13 reactions and 17 genes.
The model file names no subsystems; reactions are grouped by the subsystem or pathway that their identifiers have in BiGG, VMH, KEGG or MetaCyc, so a group may be only a fragment of its pathway.

reaction | equation | compartment | EC | gene rule | PMID
L-arginine transport via ABC system | L-Arginine [extracellular space] + ATP [cytosol] + H2O [cytosol] → ADP [cytosol] + L-Arginine [cytosol] + H+ [cytosol] + Phosphate [cytosol] | several | 3.6.3.21 | k141_139_219 or k141_139_220 or k141_201_73 or k141_254_177 or (k141_201_72 and k141_201_73) or (k141_139_220 and k141_201_71 and k141_201_73) | -
L-asparagine transport via ABC system | L-Asparagine [extracellular space] + ATP [cytosol] + H2O [cytosol] → ADP [cytosol] + L-Asparagine [cytosol] + H+ [cytosol] + Phosphate [cytosol] | several | - | k141_139_219 or k141_139_220 or k141_201_73 or k141_254_177 | -
Glycine transport via ABC system | ATP [cytosol] + Glycine [extracellular space] + H2O [cytosol] → ADP [cytosol] + Glycine [cytosol] + H+ [cytosol] + Phosphate [cytosol] | several | - | k141_139_219 or k141_139_220 or k141_201_73 or k141_254_177 | -
L-lysine transport via ABC system | ATP [cytosol] + H2O [cytosol] + L-Lysine [extracellular space] → ADP [cytosol] + H+ [cytosol] + L-Lysine [cytosol] + Phosphate [cytosol] | several | 3.6.3.21 | k141_139_219 or k141_139_220 or k141_201_73 or k141_254_177 | -
NAabc | ATP [cytosol] + H2O [cytosol] + Sodium [extracellular space] → ADP [cytosol] + H+ [cytosol] + Sodium [cytosol] + Phosphate [cytosol] | several | - | k141_201_87 | -
NO3abc | ATP [cytosol] + H2O [cytosol] + Nitrate [extracellular space] → ADP [cytosol] + H+ [cytosol] + Nitrate [cytosol] + Phosphate [cytosol] | several | - | k141_239_21 or k141_254_177 | -
PHEabc | ATP [cytosol] + H2O [cytosol] + L-Phenylalanine [extracellular space] → ADP [cytosol] + H+ [cytosol] + L-Phenylalanine [cytosol] + Phosphate [cytosol] | several | - | k141_139_219 or k141_139_220 or k141_201_73 or k141_254_177 | -
PPATabc | ATP [cytosol] + H2O [cytosol] + Phosphonate [extracellular space] → ADP [cytosol] + H+ [cytosol] + Phosphate [cytosol] + Phosphonate [cytosol] | several | - | k141_43_103 or k141_43_104 | -
Raffinose transport via ABC system (import) | ATP [cytosol] + H2O [cytosol] + Raffinose [extracellular space] → ADP [cytosol] + H+ [cytosol] + Phosphate [cytosol] + Raffinose [cytosol] | several | - | k141_257_10 and k141_257_8 and k141_257_9 | -
L-serine transport via ABC system | ATP [cytosol] + H2O [cytosol] + L-Serine [extracellular space] → ADP [cytosol] + H+ [cytosol] + Phosphate [cytosol] + L-Serine [cytosol] | several | - | k141_139_219 or k141_139_220 or k141_201_73 or k141_254_177 | -
L-threonine transport via ABC system | ATP [cytosol] + H2O [cytosol] + L-Threonine [extracellular space] → ADP [cytosol] + H+ [cytosol] + Phosphate [cytosol] + L-Threonine [cytosol] | several | - | k141_139_219 or k141_139_220 or k141_201_73 or k141_254_177 or (k141_170_113 and k141_170_114 and k141_170_115 and k141_170_116) | -
TRPabc | ATP [cytosol] + H2O [cytosol] + L-Tryptophan [extracellular space] → ADP [cytosol] + H+ [cytosol] + Phosphate [cytosol] + L-Tryptophan [cytosol] | several | - | k141_139_219 or k141_139_220 or k141_201_73 or k141_254_177 | -
TYRabc | ATP [cytosol] + H2O [cytosol] + L-Tyrosine [extracellular space] → ADP [cytosol] + H+ [cytosol] + Phosphate [cytosol] + L-Tyrosine [cytosol] | several | - | k141_139_219 or k141_139_220 or k141_201_73 or k141_254_177 | -

Subsystem: ATP-driven transport